One subsystem of AGORA2 Salmonella enterica subsp enterica serovar Agona str 54 O 08, a genome-scale metabolic model of Salmonella enterica subsp enterica serovar Agona str 54 O 08, version 2.01: 18 reactions and 9 genes.

1. Hydrolysis of L-alanyl-L-aspartate, EC 3.4.11.23
   L-alanyl-L-aspartate + H2O ⇌ L-alanine + L-aspartate  (cytosol)
   Genes: (WP_001018214.1 or SA54_RS26380) or SA54_RS26475 or SA54_RS19970 or SA54_RS24900 or SA54_RS19660 or (WP_000133541.1 or SA54_RS15060) or (SA54_RS19660 or SA54_RS25965)

2. Hydrolysis of L-alanyl-L-glutamine, EC 3.4.11.23
   L-alanyl-L-glutamine + H2O ⇌ L-alanine + L-glutamine  (cytosol)
   Genes: (WP_001018214.1 or SA54_RS26380) or SA54_RS26475 or SA54_RS19970 or SA54_RS24900 or SA54_RS19660 or (SA54_RS15060 or WP_000133541.1) or (SA54_RS25965 or SA54_RS19660)

3. Hydrolysis of L-alanyl-L-glutamate, EC 3.4.11.23
   L-alanyl-L-glutamate + H2O ⇌ L-alanine + L-glutamate  (cytosol)
   Genes: (SA54_RS26380 or WP_001018214.1) or SA54_RS26475 or SA54_RS19970 or SA54_RS24900 or SA54_RS19660 or (SA54_RS15060 or WP_000133541.1) or (SA54_RS19660 or SA54_RS25965)

4. Hydrolysis of L-alanylglycine, EC 3.4.11.23
   L-alanylglycine + H2O ⇌ L-alanine + Glycine  (cytosol)
   Genes: (SA54_RS26380 or WP_001018214.1) or SA54_RS26475 or SA54_RS19970 or SA54_RS24900 or SA54_RS19660 or (WP_000133541.1 or SA54_RS15060) or (SA54_RS25965 or SA54_RS19660)

5. Hydrolysis of L-alanyl-L-histidine, EC 3.4.11.23
   L-alanyl-L-histidine + H2O ⇌ L-alanine + L-histidine  (cytosol)
   Genes: (WP_001018214.1 or SA54_RS26380) or SA54_RS26475 or SA54_RS19970 or SA54_RS24900 or SA54_RS19660 or (WP_000133541.1 or SA54_RS15060) or (SA54_RS19660 or SA54_RS25965)

6. Hydrolysis of L-alanyl-L-leucine, EC 3.4.11.23
   L-alanyl-L-leucine + H2O ⇌ L-alanine + L-leucine  (cytosol)
   Genes: (WP_001018214.1 or SA54_RS26380) or SA54_RS26475 or SA54_RS19970 or SA54_RS24900 or SA54_RS19660 or (SA54_RS15060 or WP_000133541.1) or (SA54_RS25965 or SA54_RS19660)

7. Hydrolysis of L-alanyl-L-threonine, EC 3.4.11.23
   L-alanyl-L-threonine + H2O ⇌ L-alanine + L-threonine  (cytosol)
   Genes: (WP_001018214.1 or SA54_RS26380) or SA54_RS26475 or SA54_RS19970 or SA54_RS24900 or SA54_RS19660 or (SA54_RS15060 or WP_000133541.1) or (SA54_RS19660 or SA54_RS25965)

8. Hydrolysis of L-methionyl-L-alanine, EC 3.4.11.23
   H2O + L-methionyl-L-alanine ⇌ L-alanine + L-methionine  (cytosol)
   Genes: (SA54_RS26380 or WP_001018214.1) or SA54_RS26475 or SA54_RS19970 or SA54_RS24900 or SA54_RS19660 or (SA54_RS15060 or WP_000133541.1) or (SA54_RS19660 or SA54_RS25965)

9. Hydrolysis of Glycyl-L-methionine, EC 3.4.11.23
   Glycyl-L-methionine + H2O ⇌ Glycine + L-methionine  (cytosol)
   Genes: (WP_001018214.1 or SA54_RS26380) or SA54_RS26475 or SA54_RS19970 or SA54_RS24900 or SA54_RS19660 or (WP_000133541.1 or SA54_RS15060) or (SA54_RS19660 or SA54_RS25965)

10. Hydrolysis of Glycyl-L-asparagine, EC 3.4.11.23
   Glycyl-L-asparagine + H2O ⇌ L-asparagine + Glycine  (cytosol)
   Genes: (WP_001018214.1 or SA54_RS26380) or SA54_RS26475 or SA54_RS19970 or SA54_RS24900 or SA54_RS19660 or (SA54_RS15060 or WP_000133541.1) or (SA54_RS25965 or SA54_RS19660)

11. Hydrolysis of Glycyl-L-aspartate, EC 3.4.11.23
   Glycyl-L-aspartate + H2O ⇌ L-aspartate + Glycine  (cytosol)
   Genes: (SA54_RS26380 or WP_001018214.1) or SA54_RS26475 or SA54_RS19970 or SA54_RS24900 or SA54_RS19660 or (SA54_RS15060 or WP_000133541.1) or (SA54_RS25965 or SA54_RS19660)

12. Hydrolysis of Glycyl-L-glutamine, EC 3.4.11.23
   Glycyl-L-glutamine + H2O ⇌ L-glutamine + Glycine  (cytosol)
   Genes: (WP_001018214.1 or SA54_RS26380) or SA54_RS26475 or SA54_RS19970 or SA54_RS24900 or SA54_RS19660 or (SA54_RS15060 or WP_000133541.1) or (SA54_RS25965 or SA54_RS19660)

13. Hydrolysis of Glycyl-L-glutamate, EC 3.4.11.23
   Glycyl-L-glutamate + H2O ⇌ L-glutamate + Glycine  (cytosol)
   Genes: (WP_001018214.1 or SA54_RS26380) or SA54_RS26475 or SA54_RS19970 or SA54_RS24900 or SA54_RS19660 or (SA54_RS15060 or WP_000133541.1) or (SA54_RS19660 or SA54_RS25965)

14. Hydrolysis of Glycylleucine, EC 3.4.11.2
   Glycylleucine + H2O ⇌ Glycine + L-leucine  (cytosol)
   Genes: (SA54_RS26380 or WP_001018214.1) or SA54_RS26475 or SA54_RS19970 or SA54_RS24900 or SA54_RS19660 or (SA54_RS15060 or WP_000133541.1) or (SA54_RS25965 or SA54_RS19660)

15. Hydrolysis of Glycylphenylalanine, EC 3.4.11.2
   Glycylphenylalanine + H2O ⇌ Glycine + L-phenylalanine  (cytosol)
   Genes: (WP_001018214.1 or SA54_RS26380) or SA54_RS26475 or SA54_RS19970 or SA54_RS24900 or SA54_RS19660 or (SA54_RS15060 or WP_000133541.1) or (SA54_RS19660 or SA54_RS25965)

16. Hydrolysis of Prolylglycine, EC 3.4.13.18
   Glycylproline + H2O ⇌ Glycine + L-proline  (cytosol)
   Genes: (WP_001018214.1 or SA54_RS26380) or SA54_RS26475 or SA54_RS19970 or SA54_RS24900 or SA54_RS19660 or (SA54_RS15060 or WP_000133541.1) or (SA54_RS19660 or SA54_RS25965)

17. Hydrolysis of Glycyl-L-tyrosine, EC 3.4.11.23
   Glycyl-L-tyrosine + H2O ⇌ Glycine + L-tyrosine  (cytosol)
   Genes: (WP_001018214.1 or SA54_RS26380) or SA54_RS26475 or SA54_RS19970 or SA54_RS24900 or SA54_RS19660 or (WP_000133541.1 or SA54_RS15060) or (SA54_RS19660 or SA54_RS25965)

18. Gly-Cys aminopeptidase
   Gly-Cys + H2O → L-cysteine + Glycine  (cytosol)
   Genes: (SA54_RS26380 or WP_001018214.1) or SA54_RS26475 or SA54_RS19970 or SA54_RS24900 or SA54_RS19660 or (WP_000133541.1 or SA54_RS15060) or (SA54_RS25965 or SA54_RS19660)

Genes: WP_001018214.1, SA54_RS26380, SA54_RS26475, SA54_RS19970, SA54_RS24900, SA54_RS19660, WP_000133541.1, SA54_RS15060, SA54_RS25965

Subsystem: Peptide metabolism